A KEGG organism pathway
Organism: Brachybacterium sp. NBEC-018 (Prokaryotes > Bacteria > Actinomycetota > Brachybacterium)
Projected from a reference pathway through KEGG orthologs, so not all of it need apply to this organism.
Only part of this genome's gene assignments is listed here.

Reactions
  Chorismate <=> Isochorismate (R01717, EC 5.4.4.2). Catalysed by menaquinone-specific isochorismate synthase: NLU66_07530.
  Isochorismate => 2-Succinyl-5-enolpyruvyl-6-hydroxy-3-cyclohexene-1-carboxylate. Isochorismate + 2-Oxoglutarate <=> 2-Succinyl-5-enolpyruvyl-6-hydroxy-3-cyclohexene-1-carboxylate + CO2 (R08165, EC 2.2.1.9). Catalysed by 2-succinyl-5-enolpyruvyl-6-hydroxy-3-cyclohexene-1-carboxylate synthase: menD (NLU66_07520).
  2-Succinylbenzoate => 2-Succinylbenzoyl-CoA. ATP + 2-Succinylbenzoate + CoA <=> AMP + Diphosphate + 2-Succinylbenzoyl-CoA (R04030, EC 6.2.1.26). Catalysed by o-succinylbenzoate---CoA ligase: NLU66_07500.
  2-Succinylbenzoyl-CoA <=> 1,4-Dihydroxy-2-naphthoyl-CoA. 2-Succinylbenzoyl-CoA <=> 1,4-Dihydroxy-2-naphthoyl-CoA + H2O (R07263, EC 4.1.3.36). Catalysed by naphthoate synthase: NLU66_07505.

Name of this pathway: Ubiquinone and other terpenoid-quinone biosynthesis - Brachybacterium sp. NBEC-018
KEGG pathway brha00130
Class: Metabolism > Metabolism of cofactors and vitamins

Ubiquinone (UQ), also called coenzyme Q, and plastoquinone (PQ) are electron carriers in oxidative phosphorylation and photosynthesis, respectively. The quinoid nucleus of ubiquinone is derived from the shikimate pathway; 4-hydroxybenzoate is directly formed from chorismate in bacteria, while it can be formed from either chorismate or tyrosine in yeast. The following biosynthesis of terpenoid moiety involves reactions of prenylation, decarboxylation, and three hydroxylations alternating with three methylations. The order of these reactions are somewhat different between bacteria and yeast. Phylloquinone (vitamin K1), menaquinone (vitamin K2), and tocopherol (vitamin E) are fat-soluble vitamins. Phylloquinone is a compound present in all photosynthetic plants serving as a cofactor for photosystem I-mediated electron transport. Menaquinone is an obligatory component of the electron-transfer pathway in bacteria.
